One subsystem of Diaphorobacter-nitroreducens (paromita98/RECONSTRUCTION-OF-GENOME-SCALE-METABOLIC-MODEL), a genome-scale metabolic model of Diaphorobacter nitroreducens: 27 reactions and 11 genes.

1. phosphate:oxaloacetate carboxy-lyase (adding phosphate;phosphoenolpyruvate-forming), EC 4.1.1.31
   H2O + CO2 + Phosphoenolpyruvate → Phosphate + H+ + Oxaloacetate  (cytosol)
   Genes: NZ_CP016278_1_402583_405369

2. acetyl-CoA:oxaloacetate C-acetyltransferase (thioester-hydrolysing), EC 2.3.3.3, 2.3.3.16, 2.3.3.1, 4.1.3.7
   H2O + Acetyl-CoA + Oxaloacetate → H+ + CoA + Citrate  (cytosol)
   Genes: NZ_CP016278_1_615474_614311

3. citrate hydroxymutase, EC 4.2.1.3, 4.2.1.4
   Citrate ⇌ Isocitrate  (cytosol)
   Genes: NZ_CP016278_1_2074512_2071657 or NZ_CP016278_1_507949_510531 or NZ_CP016278_1_614195_611562

4. Isocitrate:NADP+ oxidoreductase (decarboxylating), EC 1.1.1.42
   NADP + Isocitrate → CO2 + 2-Oxoglutarate + NADPH  (cytosol)
   Genes: NZ_CP016278_1_1378355_1377108 or NZ_CP016278_1_1381955_1379748

5. Isocitrate:NADP+ oxidoreductase (decarboxylating), EC 1.1.1.42
   NADP + Isocitrate ⇌ H+ + NADPH + Oxalosuccinate  (cytosol)
   Genes: NZ_CP016278_1_1378355_1377108 or NZ_CP016278_1_1381955_1379748

6. oxalosuccinate carboxy-lyase (2-oxoglutarate-forming), EC 1.1.1.42
   H+ + Oxalosuccinate → CO2 + 2-Oxoglutarate  (cytosol)
   Genes: NZ_CP016278_1_1378355_1377108 or NZ_CP016278_1_1381955_1379748

7. Isocitrate:NADP+ oxidoreductase, EC 1.1.1.42
   NADP + D-threo-Isocitric acid ⇌ H+ + NADPH + Oxalosuccinate  (cytosol)
   Genes: NZ_CP016278_1_1378355_1377108 or NZ_CP016278_1_1381955_1379748

8. Isocitrate:NADP+ oxidoreductase, EC 1.1.1.42
   NADP + D-erythro-Isocitric acid ⇌ H+ + NADPH + Oxalosuccinate  (cytosol)
   Genes: NZ_CP016278_1_1378355_1377108 or NZ_CP016278_1_1381955_1379748

9. isocitrate hydro-lyase (cis-aconitate-forming), EC 4.2.1.3, 4.2.1.4
   Isocitrate ⇌ H2O + cis-Aconitate  (cytosol)
   Genes: NZ_CP016278_1_2074512_2071657 or NZ_CP016278_1_507949_510531 or NZ_CP016278_1_614195_611562

10. citrate hydro-lyase (cis-aconitate-forming), EC 4.2.1.3, 4.2.1.4
   Citrate ⇌ H2O + cis-Aconitate  (cytosol)
   Genes: NZ_CP016278_1_2074512_2071657 or NZ_CP016278_1_507949_510531 or NZ_CP016278_1_614195_611562

11. isocitrate hydro-lyase (cis-aconitate-forming), EC 4.2.1.3, 4.2.1.4
   D-threo-Isocitric acid ⇌ H2O + cis-Aconitate  (cytosol)
   Genes: NZ_CP016278_1_2074512_2071657 or NZ_CP016278_1_507949_510531 or NZ_CP016278_1_614195_611562

12. isocitrate hydro-lyase (cis-aconitate-forming), EC 4.2.1.3, 4.2.1.4
   D-erythro-Isocitric acid ⇌ H2O + cis-Aconitate  (cytosol)
   Genes: NZ_CP016278_1_2074512_2071657 or NZ_CP016278_1_507949_510531 or NZ_CP016278_1_614195_611562

13. citrate hydroxymutase, EC 4.2.1.3, 4.2.1.4
   Citrate ⇌ D-threo-Isocitric acid  (cytosol)
   Genes: NZ_CP016278_1_2074512_2071657 or NZ_CP016278_1_507949_510531 or NZ_CP016278_1_614195_611562

14. Isocitrate:NADP+ oxidoreductase (decarboxylating), EC 1.1.1.42
   NADP + D-threo-Isocitric acid → CO2 + 2-Oxoglutarate + NADPH  (cytosol)
   Genes: NZ_CP016278_1_1378355_1377108 or NZ_CP016278_1_1381955_1379748

15. citrate hydroxymutase, EC 4.2.1.3, 4.2.1.4
   Citrate ⇌ D-erythro-Isocitric acid  (cytosol)
   Genes: NZ_CP016278_1_2074512_2071657 or NZ_CP016278_1_507949_510531 or NZ_CP016278_1_614195_611562

16. Isocitrate:NADP+ oxidoreductase (decarboxylating), EC 1.1.1.42
   NADP + D-erythro-Isocitric acid → CO2 + 2-Oxoglutarate + NADPH  (cytosol)
   Genes: NZ_CP016278_1_1378355_1377108 or NZ_CP016278_1_1381955_1379748

17. (S)-Malate:oxygen oxidoreductase, EC 1.1.5.4, 1.1.3.3
   O2 + L-Malate → H2O2 + Oxaloacetate  (cytosol)

18. (S)-malate hydro-lyase (fumarate-forming), EC 4.2.1.2
   L-Malate ⇌ H2O + Fumarate  (cytosol)
   Genes: NZ_CP016278_1_1583254_1581875 or NZ_CP016278_1_2167897_2166521

19. fumarate reductase, EC 1.3.5.1
   Fumarate + Menaquinol 8 → Succinate + Menaquinone 8  (cytosol)
   Genes: NZ_CP016278_1_500539_499844

20. fumarate reductase complex (i.e. FRD, involved in anaerobic respiration, repressed in aerobic respiration), EC 1.3.5.1
   Succinate + Ubiquinone-8 → Fumarate + Ubiquinol-8  (cytosol)
   Genes: NZ_CP016278_1_500539_499844 or NZ_CP016278_1_502375_500573

21. fumarate reductase, EC 1.3.5.1
   Fumarate + 2-Demethylmenaquinol 8 → Succinate + 2-Demethylmenaquinone 8  (cytosol)
   Genes: NZ_CP016278_1_500539_499844

22. Succinic dehydrogenase, EC 1.3.5.1
   Succinate + Ubiquinone-6 → Fumarate + Ubiquinol-6  (cytosol)
   Genes: NZ_CP016278_1_500539_499844 or NZ_CP016278_1_502375_500573

23. succinate dehydrogenase (menaquinol 7:0 proton), EC 1.3.5.1
   Fumarate [cytosol] + mql7 [extracellular space] ⇌ Succinate [cytosol] + Menaquinone 7 [extracellular space]
   Genes: NZ_CP016278_1_500539_499844

24. succinate dehydrogenase (methylmenaquinol 7: 0proton), EC 1.3.5.1
   Fumarate [cytosol] + methymenaquinol 7 [extracellular space] → Succinate [cytosol] + methylmenaquinone 7 [extracellular space]
   Genes: NZ_CP016278_1_500539_499844

25. Malate dehydrogenase (menaquinone 8 as acceptor), EC 1.1.5.4, 1.1.3.3
   L-Malate + Menaquinone 8 → Oxaloacetate + Menaquinol 8  (cytosol)

26. FAD-dependent malate dehydrogenase, EC 1.1.5.4, 1.1.3.3
   L-Malate + Ubiquinone-8 → Oxaloacetate + Ubiquinol-8  (cytosol)

27. MDH4, EC 1.1.5.4, 1.1.3.3
   L-Malate + Menaquinone6 → Oxaloacetate + Menaquinol6  (cytosol)

Genes: NZ_CP016278_1_1378355_1377108, NZ_CP016278_1_1381955_1379748, NZ_CP016278_1_402583_405369, NZ_CP016278_1_615474_614311, NZ_CP016278_1_1583254_1581875, NZ_CP016278_1_2167897_2166521, NZ_CP016278_1_2074512_2071657, NZ_CP016278_1_507949_510531, NZ_CP016278_1_614195_611562, NZ_CP016278_1_500539_499844, NZ_CP016278_1_502375_500573

Subsystem: partial TCA cycle (obligate autotrophs)